One subsystem of AGORA2 Escherichia coli P0304799 3, a genome-scale metabolic model of Escherichia coli P0304799 3, version 2.01: 33 reactions and 41 genes.

- H2O + Salicin 6-phosphate => 2-(Hydroxymethyl)phenol + D-Glucose 6-phosphate in the cytosol. 6-phospho-beta-glucosidase (EC 3.2.1.86), encoded by ECP03047993_RS23980 or ECP03047993_RS19020 or ECP03047993_RS11960. MetaNetX MNXR68225.
- D-Glucose 6-phosphate <=> beta-D-glucose 6-phosphate in the cytosol. alpha-D-Glucose 6-phosphate ketol-isomerase (EC 5.3.1.9), encoded by ECP03047993_RS25660. MetaNetX MNXR69084.
- beta-D-glucose 6-phosphate <=> D-Fructose 6-phosphate in the cytosol. beta-D-Glucose 6-phosphate ketol-isomerase (EC 5.3.1.9), encoded by ECP03047993_RS25660. MetaNetX MNXR82946.
- ATP + D-Fructose 6-phosphate => ADP + D-Fructose 1,6-bisphosphate + H+ in the cytosol. Phosphofructokinase (EC 2.7.1.11), encoded by 1125651.3.2388_23.peg or 1125651.3.4761_22.peg. MetaNetX MNXR102507.
- D-Fructose 1,6-bisphosphate <=> Dihydroxyacetone phosphate + Glyceraldehyde 3-phosphate in the cytosol. Fructose-Bisphosphate Aldolase (EC 4.1.2.13), encoded by 1125651.3.2763_4.peg or 1125651.3.3594_5.peg. Rhea 14732; KEGG R01068; MetaNetX MNXR99459.
- Dihydroxyacetone phosphate <=> Glyceraldehyde 3-phosphate in the cytosol. Triose-Phosphate Isomerase (EC 5.3.1.1), encoded by 1125651.3.4764_45.peg. KEGG R01015; MetaNetX MNXR104918.
- Glyceraldehyde 3-phosphate + NAD+ + phosphate <=> 3-Phospho-D-glyceroyl phosphate + H+ + NADH in the cytosol. Glyceraldehyde-3-Phosphate Dehydrogenase (EC 1.2.1.12, 1.2.1.59), encoded by 1125651.3.2046_11.peg. Rhea 10303; KEGG R01061; MetaNetX MNXR100040.
- 3-Phospho-D-glyceroyl phosphate + H2O => 3-Phospho-D-glycerate + H+ + phosphate in the cytosol. Acylphosphatase (EC 3.6.1.7), encoded by ECP03047993_RS08940. KEGG R01515; MetaNetX MNXR95410.
- 3-Phospho-D-glycerate + ATP <=> 3-Phospho-D-glyceroyl phosphate + ADP in the cytosol. Phosphoglycerate Kinase (EC 2.7.2.3), encoded by 1125651.3.3595_30.peg. Rhea 14804; KEGG R01512; MetaNetX MNXR102538.
- D-Glycerate 2-phosphate <=> 3-Phospho-D-glycerate in the cytosol. Phosphoglycerate Mutase (EC 5.4.2.1, 5.4.2.11, 5.4.2.12), encoded by 1125651.3.1239_33.peg or 1125651.3.5306_33.peg. Rhea 15904; KEGG R01518; MetaNetX MNXR102547.
- D-Fructose 1,6-bisphosphate + H2O => D-Fructose 6-phosphate + phosphate in the cytosol. Fructose-Bisphosphatase (EC 3.1.3.11), encoded by 1125651.3.3605_10.peg or 1125651.3.4770_10.peg or 1125651.3.5106_8.peg. MetaNetX MNXR99465.
- D-Glucose 6-phosphate <=> D-Fructose 6-phosphate in the cytosol. Glucose-6-Phosphate Isomerase (EC 5.3.1.9), encoded by 1125651.3.4875_27.peg. MetaNetX MNXR102535.
- beta D-Glucose 1-phosphate <=> beta-D-glucose 6-phosphate in the cytosol. phosphoglucomutase (EC 5.4.2.2), encoded by ECP03047993_RS10980. MetaNetX MNXR6562.
- D-Glucose 1-phosphate <=> D-Glucose 6-phosphate in the cytosol. Phosphoglucomutase (EC 5.4.2.2, 5.4.2.5, 5.4.2.8), encoded by ECP03047993_RS06775. KEGG R08639; MetaNetX MNXR102548.
- H2O + Salicin 6-phosphate => 2-(Hydroxymethyl)phenol + beta-D-glucose 6-phosphate in the cytosol. Salicin 6 phosphate glucohydrolase (EC 3.2.1.86), encoded by ECP03047993_RS18025 or (ECP03047993_RS11960 or ECP03047993_RS19020 or ECP03047993_RS23980). MetaNetX MNXR54928.
- Arbutin 6-phosphate + H2O => D-Glucose 6-phosphate + Hydroquinone in the cytosol. Arbutin 6-phosphate glucohydrolase (EC 3.2.1.86), encoded by ECP03047993_RS11960 or ECP03047993_RS19020 or ECP03047993_RS23980. MetaNetX MNXR80352.
- Arbutin 6-phosphate + H2O => beta-D-glucose 6-phosphate + Hydroquinone in the cytosol. Arbutin 6-phosphate glucohydrolase (EC 3.2.1.86), encoded by ECP03047993_RS18025 or (ECP03047993_RS19020 or ECP03047993_RS23980 or ECP03047993_RS11960). MetaNetX MNXR79708.
- Acetate + ATP + CoA => Acetyl-CoA + AMP + Diphosphate in the cytosol. Acetyl Coenzyme A Synthetase (EC 6.2.1.1), encoded by ECP03047993_RS25890. Rhea 23179; KEGG R00235; MetaNetX MNXR95413.
- S-Acetyldihydrolipoamide + CoA <=> Acetyl-CoA + dihydrolipoamide in the cytosol. pyruvate dehydrogenase (dihydrolipoamide) reversible (EC 2.3.1.12), encoded by ECP03047993_RS03740. MetaNetX MNXR55828.
- dihydrolipoamide + NAD+ => H+ + lipoamide + NADH in the cytosol. pyruvate dehydrogenase (dihydrolipoamide dehydrogenase) (EC 1.8.1.4), encoded by ECP03047993_RS03745 or ECP03047993_RS03745 or ECP03047993_RS04880. MetaNetX MNXR55548.
- Ethanol + NAD+ <=> Acetaldehyde + H+ + NADH in the cytosol. alcohol dehydrogenase (ethanol) (EC 1.1.1.1, 1.1.1.71), encoded by ECP03047993_RS27000 or ECP03047993_RS11665 or ECP03047993_RS05030 or ECP03047993_RS23190 or ECP03047993_RS10555. Rhea 25293; KEGG R00754; MetaNetX MNXR95725.
- 6-Phospho-beta-D-glucosyl-(1,4)-D-glucose + H2O => D-Glucose 6-phosphate + D-glucose in the cytosol. 6-phospho-beta-glucosidase (EC 3.2.1.86), encoded by ECP03047993_RS23980 or ECP03047993_RS19020 or ECP03047993_RS11960. MetaNetX MNXR93692.
- beta D-glucose <=> D-glucose in the cytosol. aldose 1-epimerase (glucose), reversible (EC 5.1.3.3), encoded by ECP03047993_RS07150. MetaNetX MNXR93728.
- ATP + D-glucose => ADP + D-Glucose 6-phosphate + H+ in the cytosol. Hexokinase (D-Glucose:ATP) (EC 2.7.1.1, 2.7.1.2), encoded by ECP03047993_RS16350. Rhea 17828; KEGG R00299; MetaNetX MNXR100612.
- D-Glycerate 2-phosphate <=> H2O + Phosphoenolpyruvate in the cytosol. Enolase (EC 4.2.1.11), encoded by 1125651.3.3443_3.peg. Rhea 10167; KEGG R00658; MetaNetX MNXR97932.
- ADP + H+ + Phosphoenolpyruvate => ATP + Pyruvate in the cytosol. Pyruvate Kinase (EC 2.7.1.40), encoded by 1125651.3.2338_36.peg or 1125651.3.2524_36.peg. Rhea 18160; KEGG R00200; MetaNetX MNXR103371.
- L-lactate + NAD+ <=> H+ + NADH + Pyruvate in the cytosol. L-Lactate Dehydrogenase (EC 1.1.1.27), encoded by ECP03047993_RS23305. Rhea 23447; KEGG R00703; MetaNetX MNXR101040.
- ATP + H2O + Pyruvate => AMP + 2 H+ + Phosphoenolpyruvate + phosphate in the cytosol. phosphoenolpyruvate synthase (EC 2.7.9.2), encoded by ECP03047993_RS12950. MetaNetX MNXR4414.
- ATP + D-Fructose 1-phosphate => ADP + D-Fructose 1,6-bisphosphate + H+ in the cytosol. fructose-1-phosphate kinase (EC 2.7.1.56), encoded by ECP03047993_RS15295 and unknown gene. MetaNetX MNXR2301.
- D-Glucose 1-phosphate + H2O => D-glucose + phosphate in the cytosol. Glucose-1-phosphatase, irreversible, encoded by ECP03047993_RS09115.
- ATP + D-Glucose 1-phosphate + H+ => ADP alpha-D-glucoside(2-) + Diphosphate in the cytosol. glucose-1-phosphate adenylyltransferase (EC 2.7.7.27), encoded by ECP03047993_RS22295 and unknown gene. MetaNetX MNXR33815.
- ATP + beta D-glucose => ADP + beta-D-glucose 6-phosphate + H+ in the cytosol. ATPD-glucose 6-phosphotransferase (EC 2.7.1.1), encoded by ECP03047993_RS16350. MetaNetX MNXR5673.
- ATP + D-Tagatose 6-phosphate => ADP + H+ + D-Tagatose 1,6-biphosphate in the cytosol. Phosphofructokinase (EC 2.7.1.11), encoded by (unknown gene and ECP03047993_RS15295) or ECP03047993_RS25020. MetaNetX MNXR4173.

Genes: ECP03047993_RS23980, ECP03047993_RS19020, ECP03047993_RS11960, ECP03047993_RS18025, ECP03047993_RS25890, ECP03047993_RS08940, ECP03047993_RS27000, ECP03047993_RS11665, ECP03047993_RS05030, ECP03047993_RS23190, ECP03047993_RS10555, 1125651.3.3443_3.peg, 1125651.3.2763_4.peg, 1125651.3.3594_5.peg, 1125651.3.3605_10.peg, 1125651.3.4770_10.peg, 1125651.3.5106_8.peg, ECP03047993_RS15295, ECP03047993_RS09115, ECP03047993_RS25660, ECP03047993_RS07150, 1125651.3.2046_11.peg, ECP03047993_RS22295, ECP03047993_RS16350, ECP03047993_RS23305, ECP03047993_RS03740, ECP03047993_RS03745, ECP03047993_RS04880, 1125651.3.2388_23.peg, 1125651.3.4761_22.peg, ECP03047993_RS25020, 1125651.3.4875_27.peg, 1125651.3.3595_30.peg, 1125651.3.1239_33.peg, 1125651.3.5306_33.peg, ECP03047993_RS06775, ECP03047993_RS10980, ECP03047993_RS12950, 1125651.3.2338_36.peg, 1125651.3.2524_36.peg, 1125651.3.4764_45.peg

Subsystem: Glycolysis/gluconeogenesis